Organism: Bos taurus
Category: Metabolite Pathway / Metabolic
Propagated by homology from SMP0031902

## Summary
A triglyceride (TG, triacylglycerol, TAG, or triacylglyceride) is an ester derived from glycerol and three fatty acids. Triglycerides are the main constituents of body fat in humans and other animals, as well as vegetable fat. They are also present in the blood to enable the bidirectional transference of adipose fat and blood glucose from the liver, and are a major component of human skin oils (Wikipedia). De novo biosynthesis of triglycerides is also known as the phosphatidic acid pathway, and it is mainly associated with the liver and adipose tissue. All membrane-localized enzymes are coloured dark green in the image. First, dihydroxyacetone phosphate (or glycerone phosphate) from glycolysis is used by the cytosolic enzyme glycerol-3-phosphate dehydrogenase [NAD(+)] to synthesize sn-glycerol 3-phosphate. Second, the mitochondrial outer membrane enzyme glycerol-3-phosphate acyltransferase esterifies an acyl-group to the sn-1 position of sn-glycerol 3-phosphate to form 1-acyl-sn-glycerol 3-phosphate (lysophosphatidic acid or LPA). The next three steps are localized to the endoplasmic reticulum membrane. The enzyme 1-acyl-sn-glycerol-3-phosphate acyltransferase converts LPA into phosphatidic acid (1,2-diacyl-sn-glycerol 3-phosphate) by esterifying an acyl-group to the sn-2 position of the glycerol backbone. Next, magnesium-dependent phosphatidate phosphatase catalyzes the conversion of phosphatidic acid into diacylglycerol. Last, the enzyme diacylglycerol O-acyltransferase synthesizes triacylglycerol from diacylglycerol and a fatty acyl-CoA.

## Reactions
1. NADH + Dihydroxyacetone phosphate + Hydrogen Ion => NAD + Glycerol 3-phosphate; enzyme: Glycerol-3-phosphate dehydrogenase [NAD(+)], cytoplasmic (GPD1)
2. Decanoyl-CoA + Glycerol 3-phosphate => Coenzyme A + LPA(10:0/0:0); enzyme: Dihydroxyacetone phosphate acyltransferase (GNPAT)
3. Transport: LPA(10:0/0:0) [Mitochondrial Outer Membrane] => LPA(10:0/0:0) [Endoplasmic Reticulum Membrane]
4. LPA(10:0/0:0) + Docosanoyl-CoA => Coenzyme A + PA(10:0/22:0); enzyme: 1-acyl-sn-glycerol-3-phosphate acyltransferase alpha (AGPAT1)
5. Water + PA(10:0/22:0) => DG(10:0/22:0/0:0) + Phosphate; enzyme: Lipin 1 (LPIN1)
6. Isoheneicosanoyl-CoA + DG(10:0/22:0/0:0) => Coenzyme A + TG(10:0/22:0/i-21:0); enzyme: Diacylglycerol O-acyltransferase 1 (DGAT1)

## Linked pathways
Glycolysis via Dihydroxyacetone phosphate

## Proteins
Glycerol-3-phosphate dehydrogenase [NAD(+)], cytoplasmic (GPD1, Q5EA88); Dihydroxyacetone phosphate acyltransferase (GNPAT, A4IF87); Lipin 1 (LPIN1, E1BPE8); Diacylglycerol O-acyltransferase 1 (DGAT1, Q8MK44); 1-acyl-sn-glycerol-3-phosphate acyltransferase alpha (AGPAT1, Q95JH2)

## Metabolites
Coenzyme A; DG(10:0/22:0/0:0); Decanoyl-CoA; Dihydroxyacetone phosphate; Docosanoyl-CoA; Glycerol 3-phosphate; Hydrogen Ion; Isoheneicosanoyl-CoA; LPA(10:0/0:0); NAD; NADH; PA(10:0/22:0); Phosphate; TG(10:0/22:0/i-21:0); Water

## References
PMID 8944226, PMID 16305752, PMID 11860120, PMID 19393038, PMID 11827942, PMID 12077321

Pathway: De Novo Triacylglycerol Biosynthesis TG(10:0/22:0/i-21:0) (SMP0108742, PW109784)